Serinicoccus-marinus (paromita98/RECONSTRUCTION-OF-GENOME-SCALE-METABOLIC-MODEL): cis-vaccenate biosynthesis
Organism: Serinicoccus marinus
52 reactions and 7 genes.

reaction | equation | compartment | EC | gene rule | PMID
Dodecanoyl-[acyl-carrier protein]:malonyl-CoA C-acyltransferase(decarboxylating, oxoacyl- and enoyl-reducing) | H+ + NADH + (2E)-Dodecenoyl-[acp] => NAD + Dodecanoyl-ACP | cytosol | 2.3.1.86 | NZ_CP043808_1_105929_107392 or NZ_CP043808_1_2447651_2446158 or NZ_CP043808_1_2898761_2900296 | -
dodecanoyl-[acyl-carrier-protein]:malonyl-[acyl-carrier-protein] C-acyltransferase (decarboxylating) | H+ + Dodecanoyl-ACP + Malonyl-acyl-carrierprotein- => CO2 + 3-oxotetradecanoyl-acp + ACP | cytosol | 2.3.1.180 | NZ_CP043808_1_105929_107392 or NZ_CP043808_1_1947815_1948801 or NZ_CP043808_1_1949276_1950505 or NZ_CP043808_1_2447651_2446158 or NZ_CP043808_1_2898761_2900296 | -
(3R)-3-Hydroxytetradecanoyl-[acyl-carrier-protein]:NADP+ oxidoreductase | NADP + HMA <=> H+ + NADPH + 3-oxotetradecanoyl-acp | cytosol | 2.3.1.86 | NZ_CP043808_1_105929_107392 or NZ_CP043808_1_1749293_1748589 or NZ_CP043808_1_2447651_2446158 or NZ_CP043808_1_2898761_2900296 | -
Dodecanoyl-[acyl-carrier-protein] hydrolase | H2O + Dodecanoyl-ACP => H+ + ACP + ddca | cytosol | 3.1.2.21 | NZ_CP043808_1_206211_204019 | -
(3R)-3-Hydroxybutanoyl-[acyl-carrier-protein] hydro-lyase | (R)-3-Hydroxybutanoyl-[acyl-carrier protein] => H2O + But-2-enoyl-[acyl-carrier protein] | cytosol | 4.2.1.59, 4.2.1.58, 4.2.1.60, 4.2.1.61 | - | -
Butyryl-[acyl-carrier protein]:malonyl-CoA C-acyltransferase(decarboxylating, oxoacyl- and enoyl-reducing) | H+ + NADH + But-2-enoyl-[acyl-carrier protein] => NAD + Butyryl-ACP | cytosol | 2.3.1.86 | NZ_CP043808_1_105929_107392 or NZ_CP043808_1_2447651_2446158 or NZ_CP043808_1_2898761_2900296 | -
butyryl-[acyl-carrier protein]:malonyl-[acyl-carrier-protein] C-acyltransferase (decarboxylating) | H+ + Butyryl-ACP + Malonyl-acyl-carrierprotein- => CO2 + 3-Oxohexanoyl-[acp] + ACP | cytosol | 2.3.1.180 | NZ_CP043808_1_105929_107392 or NZ_CP043808_1_1947815_1948801 or NZ_CP043808_1_1949276_1950505 or NZ_CP043808_1_2447651_2446158 or NZ_CP043808_1_2898761_2900296 | -
(3R)-3-Hydroxyhexanoyl-[acyl-carrier-protein]:NADP+ oxidoreductase | NADP + D-3-Hydroxyhexanoyl-[acp] <=> H+ + NADPH + 3-Oxohexanoyl-[acp] | cytosol | 2.3.1.86 | NZ_CP043808_1_105929_107392 or NZ_CP043808_1_1749293_1748589 or NZ_CP043808_1_2447651_2446158 or NZ_CP043808_1_2898761_2900296 | -
3-hydroxyacyl-[acyl-carrier-protein] dehydratase (n-C4:0) | (R)-3-Hydroxyacyl-[acyl-carrier protein] <=> H2O + But-2-enoyl-[acyl-carrier protein] | cytosol | 4.2.1.59, 4.2.1.58, 4.2.1.60, 4.2.1.61 | - | -
(3R)-3-Hydroxybutanoyl-[acyl-carrier-protein] hydro-lyase | D-3-Hydroxyhexanoyl-[acp] <=> H2O + (2E)-Hexenoyl-[acp] | cytosol | 2.3.1.86 | NZ_CP043808_1_105929_107392 or NZ_CP043808_1_2447651_2446158 or NZ_CP043808_1_2898761_2900296 | -
Hexanoyl-[acyl-carrier protein]:malonyl-CoA C-acyltransferase(decarboxylating, oxoacyl- and enoyl-reducing) | H+ + NADH + (2E)-Hexenoyl-[acp] => NAD + Hexanoyl-ACP | cytosol | 2.3.1.86 | NZ_CP043808_1_105929_107392 or NZ_CP043808_1_2447651_2446158 or NZ_CP043808_1_2898761_2900296 | -
hexanoyl-[acyl-carrier protein]:malonyl-[acyl-carrier-protein] C-acyltransferase (decarboxylating) | H+ + Hexanoyl-ACP + Malonyl-acyl-carrierprotein- => CO2 + 3-oxooctanoyl-acp + ACP | cytosol | 2.3.1.180 | NZ_CP043808_1_105929_107392 or NZ_CP043808_1_1947815_1948801 or NZ_CP043808_1_1949276_1950505 or NZ_CP043808_1_2447651_2446158 or NZ_CP043808_1_2898761_2900296 | -
(3R)-3-Hydroxyoctanoyl-[acyl-carrier-protein]:NADP+ oxidoreductase | NADP + (R)-3-Hydroxyoctanoyl-[acyl-carrier protein] <=> H+ + NADPH + 3-oxooctanoyl-acp | cytosol | 2.3.1.86 | NZ_CP043808_1_105929_107392 or NZ_CP043808_1_1749293_1748589 or NZ_CP043808_1_2447651_2446158 or NZ_CP043808_1_2898761_2900296 | -
(3R)-3-Hydroxypalmitoyl-[acyl-carrier-protein] hydro-lyase | R-3-hydroxypalmitoyl-acyl-carrierprotein- <=> H2O + (2E)-Hexadecenoyl-[acp] | cytosol | 2.3.1.86 | NZ_CP043808_1_105929_107392 or NZ_CP043808_1_2447651_2446158 or NZ_CP043808_1_2898761_2900296 | -
Hexadecanoyl-[acyl-carrier protein]:malonyl-CoA C-acyltransferase(decarboxylating, oxoacyl- and enoyl-reducing) | H+ + NADH + (2E)-Hexadecenoyl-[acp] => NAD + hexadecanoyl-acp | cytosol | 2.3.1.86 | NZ_CP043808_1_105929_107392 or NZ_CP043808_1_2447651_2446158 or NZ_CP043808_1_2898761_2900296 | -
trans hexadecenoyl-[acp] reductase | H+ + NADH + (2E)-Hexadecenoyl-[acp] => NAD + Palmitoyl-ACP | cytosol | 1.3.1.9 | - | -
(3R)-3-Hydroxybutanoyl-[acyl-carrier-protein] hydro-lyase | (R)-3-Hydroxyoctanoyl-[acyl-carrier protein] => H2O + (2E)-Octenoyl-[acp] | cytosol | 2.3.1.86 | NZ_CP043808_1_105929_107392 or NZ_CP043808_1_2447651_2446158 or NZ_CP043808_1_2898761_2900296 | -
Octanoyl-[acyl-carrier protein]:malonyl-CoA C-acyltransferase(decarboxylating, oxoacyl- and enoyl-reducing) | H+ + NADH + (2E)-Octenoyl-[acp] => NAD + Octanoyl-ACP | cytosol | 2.3.1.86 | NZ_CP043808_1_105929_107392 or NZ_CP043808_1_2447651_2446158 or NZ_CP043808_1_2898761_2900296 | -
Octanoyl-[acyl-carrier protein]:malonyl-[acyl-carrier-protein] C-acyltransferase (decarboxylating) | H+ + Octanoyl-ACP + Malonyl-acyl-carrierprotein- => CO2 + 3-oxodecanoyl-acp + ACP | cytosol | 2.3.1.180 | NZ_CP043808_1_105929_107392 or NZ_CP043808_1_1947815_1948801 or NZ_CP043808_1_1949276_1950505 or NZ_CP043808_1_2447651_2446158 or NZ_CP043808_1_2898761_2900296 | -
(3R)-3-Hydroxydecanoyl-[acyl-carrier-protein]:NADP+ oxidoreductase | H+ + NADPH + 3-oxodecanoyl-acp => NADP + (R)-3-Hydroxydecanoyl-[acyl-carrier protein] | cytosol | 2.3.1.86 | NZ_CP043808_1_105929_107392 or NZ_CP043808_1_1749293_1748589 or NZ_CP043808_1_2447651_2446158 or NZ_CP043808_1_2898761_2900296 | -
(3R)-3-Hydroxybutanoyl-[acyl-carrier-protein] hydro-lyase | (R)-3-Hydroxydecanoyl-[acyl-carrier protein] <=> H2O + (2E)-Decenoyl-[acp] | cytosol | 2.3.1.86 | NZ_CP043808_1_105929_107392 or NZ_CP043808_1_2447651_2446158 or NZ_CP043808_1_2898761_2900296 | -
Decanoyl-[acyl-carrier protein]:malonyl-CoA C-acyltransferase(decarboxylating, oxoacyl- and enoyl-reducing) | H+ + NADH + (2E)-Decenoyl-[acp] => NAD + Decanoyl-ACP | cytosol | 2.3.1.86 | NZ_CP043808_1_105929_107392 or NZ_CP043808_1_2447651_2446158 or NZ_CP043808_1_2898761_2900296 | -
Decanoyl-[acyl-carrier protein]:malonyl-[acyl-carrier-protein] C-acyltransferase (decarboxylating) | H+ + Decanoyl-ACP + Malonyl-acyl-carrierprotein- => CO2 + 3-oxododecanoyl-acp + ACP | cytosol | 2.3.1.180 | NZ_CP043808_1_105929_107392 or NZ_CP043808_1_1947815_1948801 or NZ_CP043808_1_1949276_1950505 or NZ_CP043808_1_2447651_2446158 or NZ_CP043808_1_2898761_2900296 | -
(3R)-3-Hydroxydodecanoyl-[acyl-carrier-protein]:NADP+ oxidoreductase | NADP + D-3-Hydroxydodecanoyl-[acp] <=> H+ + NADPH + 3-oxododecanoyl-acp | cytosol | 2.3.1.86 | NZ_CP043808_1_105929_107392 or NZ_CP043808_1_1749293_1748589 or NZ_CP043808_1_2447651_2446158 or NZ_CP043808_1_2898761_2900296 | -
fatty-acyl-ACP hydrolase | H2O + Decanoyl-ACP => H+ + ACP + Decanoate | cytosol | 3.1.2.14 | - | -
fatty-acyl-ACP hydrolase | H2O + Octanoyl-ACP => H+ + ACP + octanoate | cytosol | 3.1.2.14 | - | -
(3R)-3-Hydroxypalmitoyl-[acyl-carrier-protein] hydro-lyase | HMA <=> H2O + (2E)-Tetradecenoyl-[acp] | cytosol | 2.3.1.86 | NZ_CP043808_1_105929_107392 or NZ_CP043808_1_2447651_2446158 or NZ_CP043808_1_2898761_2900296 | -
Tetradecanoyl-[acyl-carrier protein]:malonyl-CoA C-acyltransferase(decarboxylating, oxoacyl- and enoyl-reducing) | H+ + NADH + (2E)-Tetradecenoyl-[acp] => NAD + Myristoyl-ACP | cytosol | 2.3.1.86 | NZ_CP043808_1_105929_107392 or NZ_CP043808_1_2447651_2446158 or NZ_CP043808_1_2898761_2900296 | -
Tetradecanoyl-[acyl-carrier protein]:malonyl-[acyl-carrier-protein] C-acyltransferase (decarboxylating) | H+ + Myristoyl-ACP + Malonyl-acyl-carrierprotein- => CO2 + 3-oxohexadecanoyl-acp + ACP | cytosol | 2.3.1.180 | NZ_CP043808_1_105929_107392 or NZ_CP043808_1_1947815_1948801 or NZ_CP043808_1_1949276_1950505 or NZ_CP043808_1_2447651_2446158 or NZ_CP043808_1_2898761_2900296 | -
(3R)-3-Hydroxypalmitoyl-[acyl-carrier-protein]:NADP+ oxidoreductase | NADP + R-3-hydroxypalmitoyl-acyl-carrierprotein- <=> H+ + NADPH + 3-oxohexadecanoyl-acp | cytosol | 2.3.1.86 | NZ_CP043808_1_105929_107392 or NZ_CP043808_1_1749293_1748589 or NZ_CP043808_1_2447651_2446158 or NZ_CP043808_1_2898761_2900296 | -
fatty-acyl-ACP hydrolase | H2O + Myristoyl-ACP => H+ + ACP + Myristic acid | cytosol | 3.1.2.14 | - | -
(3R)-3-Hydroxybutanoyl-[acyl-carrier protein]:NADP+ oxidoreductase | NADP + (R)-3-Hydroxybutanoyl-[acyl-carrier protein] <=> H+ + NADPH + Acetoacetyl-ACP | cytosol | 2.3.1.86 | NZ_CP043808_1_105929_107392 or NZ_CP043808_1_1749293_1748589 or NZ_CP043808_1_2447651_2446158 or NZ_CP043808_1_2898761_2900296 | -
Acyl-[acyl-carrier-protein]:malonyl-[acyl-carrier-protein] C-acyltransferase (decarboxylating) | H+ + Malonyl-acyl-carrierprotein- + Acetyl-ACP => CO2 + Acetoacetyl-ACP + ACP | cytosol | 2.3.1.180 | NZ_CP043808_1_105929_107392 or NZ_CP043808_1_1947815_1948801 or NZ_CP043808_1_1949276_1950505 or NZ_CP043808_1_2447651_2446158 or NZ_CP043808_1_2898761_2900296 | -
acyl-[acyl-carrier-protein]:NAD+ oxidoreductase | H+ + NADH + trans-2,3-Dehydroacyl-[acyl-carrier protein] => NAD + Acyl-[acyl-carrier protein] | cytosol | 1.3.1.9 | - | -
(3R)-3-Hydroxypalmitoyl-[acyl-carrier protein] hydro-lyase | R-3-hydroxypalmitoyl-acyl-carrierprotein- <=> H2O + 2-Hexadecenoyl-[acyl-carrier protein] | cytosol | 4.2.1.59, 4.2.1.58, 4.2.1.60, 4.2.1.61 | - | -
rxn07579 | H+ + NADH + (2E)-Octadecenoyl-[acp] => NAD + Stearoyl-[acyl-carrier protein] | cytosol | 1.3.1.9 | - | -
RXN-9548 | H2O + Stearoyl-[acyl-carrier protein] => H+ + ACP + ocdca | cytosol | 3.1.2.14 | - | -
3-oxoacyl-[acyl-carrier-protein] reductase (n-C12:1) | H+ + NADPH + 3-oxo-cis-dodec-5-enoyl-[acyl-carrier protein] <=> NADP + (R)-3-hydroxy-cis-dodec-5-enoyl-[acyl-carrier protein] | cytosol | 1.1.1.100 | NZ_CP043808_1_1749293_1748589 | -
3-hydroxyacyl-[acyl-carrier-protein] dehydratase (n-C12:1) | (R)-3-hydroxy-cis-dodec-5-enoyl-[acyl-carrier protein] => H2O + trans-3-cis-5-dodecenoyl-[acyl-carrier protein] | cytosol | 4.2.1.59, 4.2.1.58, 4.2.1.60, 4.2.1.61 | - | -
enoyl-[acyl-carrier-protein] reductase (NADH) (n-C12:1) | H+ + NADH + trans-3-cis-5-dodecenoyl-[acyl-carrier protein] <=> NAD + cis-dodec-5-enoyl-[acyl-carrier protein] | cytosol | 1.3.1.9 | - | -
3-oxoacyl-[acyl-carrier-protein] reductase (n-C14:1) | H+ + NADPH + 3-oxo-cis-myristol-7-eoyl-[acyl-carrier protein] <=> NADP + (R)-3-hydroxy-cis-myristol-7-eoyl-[acyl-carrier protein] | cytosol | 1.1.1.100 | NZ_CP043808_1_1749293_1748589 | -
3-hydroxyacyl-[acyl-carrier-protein] dehydratase (n-C14:1) | (R)-3-hydroxy-cis-myristol-7-eoyl-[acyl-carrier protein] => H2O + trans-3-cis-7-myristoleoyl-[acyl-carrier protein] | cytosol | 4.2.1.59, 4.2.1.58, 4.2.1.60, 4.2.1.61 | - | -
enoyl-[acyl-carrier-protein] reductase (NADH) (n-C14:1) | H+ + NADH + trans-3-cis-7-myristoleoyl-[acyl-carrier protein] <=> NAD + Tetradecenoyl-ACP | cytosol | 1.3.1.9 | - | -
3-oxoacyl-[acyl-carrier-protein] reductase (n-C16:1) | H+ + NADPH + 3-oxo-cis-palm-9-eoyl-[acyl-carrier protein] <=> NADP + (R)-3-hydroxy-cis-palm-9-eoyl-[acyl-carrier protein] | cytosol | 1.1.1.100 | NZ_CP043808_1_1749293_1748589 | -
3-hydroxyacyl-[acyl-carrier-protein] dehydratase (n-C16:1) | (R)-3-hydroxy-cis-palm-9-eoyl-[acyl-carrier protein] => H2O + trans-3-cis-9-palmitoleoyl-[acyl-carrier protein] | cytosol | 4.2.1.59, 4.2.1.58, 4.2.1.60, 4.2.1.61 | - | -
enoyl-[acyl-carrier-protein] reductase (NADH) (n-C16:1) | H+ + NADH + trans-3-cis-9-palmitoleoyl-[acyl-carrier protein] <=> NAD + Hexadecenoyl-ACP | cytosol | 1.3.1.9 | - | -
3-oxoacyl-[acyl-carrier-protein] reductase (n-C18:0) | H+ + NADPH + 3-Oxooctadecanoyl-[acyl-carrier protein] <=> NADP + R-3-Hydroxyoctadecanoyl-acyl-carrierprotein- | cytosol | 1.1.1.100 | NZ_CP043808_1_1749293_1748589 | -
3-hydroxyacyl-[acyl-carrier-protein] dehydratase (n-C18:0) | R-3-Hydroxyoctadecanoyl-acyl-carrierprotein- => H2O + trans-octadec-2-enoyl-[acyl-carrier protein] | cytosol | 4.2.1.59, 4.2.1.58, 4.2.1.60, 4.2.1.61 | - | -
3-oxoacyl-[acyl-carrier-protein] reductase (n-C18:1) | H+ + NADPH + 3-oxo-cis-vacc-11-enoyl-[acyl-carrier protein] <=> NADP + (R)-3-hydroxy-cis-vacc-11-enoyl-[acyl-carrier protein] | cytosol | 1.1.1.100 | NZ_CP043808_1_1749293_1748589 | -
3-hydroxyacyl-[acyl-carrier-protein] dehydratase (n-C18:1) | (R)-3-hydroxy-cis-vacc-11-enoyl-[acyl-carrier protein] => H2O + trans-3-cis-11-vacceoyl-[acyl-carrier protein] | cytosol | 4.2.1.59, 4.2.1.58, 4.2.1.60, 4.2.1.61 | - | -
enoyl-[acyl-carrier-protein] reductase (NADH) (n-C18:1) | H+ + NADH + trans-3-cis-11-vacceoyl-[acyl-carrier protein] <=> NAD + Octadecenoyl-ACP | cytosol | 1.3.1.9 | - | -
fatty-acyl-ACP hydrolase | H2O + Octadecanoyl-ACP => H+ + ACP + ocdca | cytosol | 3.1.2.14 | - | -